Cardiolipin Biosynthesis CL(18:2(9Z,12Z)/22:6(4Z,7Z,10Z,13Z,16Z,19Z)/18:2(9Z,12Z)/20:3(11Z,14Z,17Z)) (SMP0342793, PW348531)

Organism: Mus musculus
Category: Metabolite Pathway / Metabolic
Propagated by homology from PW257570

Description
Cardiolipin (CL) is an important component of the inner mitochondrial membrane where it constitutes about 20% of the total lipid composition. It is essential for the optimal function of numerous enzymes that are involved in mitochondrial energy metabolism (Wikipedia). Cardiolipin biosynthesis occurs mainly in the mitochondria, but there also exists an alternative synthesis route for CDP-diacylglycerol that takes place in the endoplasmic reticulum. This second route may supplement this pathway. All membrane-localized enzymes are coloured dark green in the image. First, dihydroxyacetone phosphate (or glycerone phosphate) from glycolysis is used by the cytosolic enzyme glycerol-3-phosphate dehydrogenase [NAD(+)] to synthesize sn-glycerol 3-phosphate. Second, the mitochondrial outer membrane enzyme glycerol-3-phosphate acyltransferase esterifies an acyl-group to the sn-1 position of sn-glycerol 3-phosphate to form 1-acyl-sn-glycerol 3-phosphate (lysophosphatidic acid or LPA). Third, the enzyme 1-acyl-sn-glycerol-3-phosphate acyltransferase converts LPA into phosphatidic acid (PA or 1,2-diacyl-sn-glycerol 3-phosphate) by esterifying an acyl-group to the sn-2 position of the glycerol backbone. PA is then transferred to the inner mitochondrial membrane to continue cardiolipin synthesis. Fourth, magnesium-dependent phosphatidate cytidylyltransferase catalyzes the conversion of PA into CDP-diacylglycerol. Fifth, CDP-diacylglycerol--glycerol-3-phosphate 3-phosphatidyltransferase synthesizes phosphatidylglycerophosphate (PGP). Sixth, phosphatidylglycerophosphatase and protein-tyrosine phosphatase dephosphorylates PGP to form phosphatidylglycerol (PG). Last, cardiolipin synthase catalyzes the synthesis of cardiolipin by transferring a phosphatidyl group from a second CDP-diacylglycerol to PG. It requires a divalent metal cation cofactor.

Proteins
Glycerol-3-phosphate dehydrogenase [NAD(+)], cytoplasmic (Gpd1, P13707); Glycerol-3-phosphate dehydrogenase [NAD(+)], cytoplasmic (Gpd1, Q5DTS5); 1-Acyl-sn-glycerol-3-phosphate acyltransferase epsilon (Agpat5, Q9D1E8); 1-acyl-sn-glycerol-3-phosphate acyltransferase epsilon (Agpat5, Q8CGN6); Phosphatidate cytidylyltransferase 2 (Cds2, Q99L43); Phosphatidate cytidylyltransferase 2 (Cds2, Q6NSU1); CDP-diacylglycerol--glycerol-3-phosphate 3-phosphatidyltransferase, mitochondrial (Pgs1, Q8BHF7); CDP-diacylglycerol--glycerol-3-phosphate 3-phosphatidyltransferase, mitochondrial (Pgs1, Q8R4R7); Phosphatidylglycerophosphatase and protein-tyrosine phosphatase 1 (Ptpmt1, Q66GT5); Phosphatidylglycerophosphatase and protein-tyrosine phosphatase 1 (Ptpmt1, Q9D622); Glycerol-3-phosphate acyltransferase; Cardiolipin synthase

Genes in the diagram
Gpam, Crls1

Metabolites
CDP-DG(18:2(9Z,12Z)/22:6(4Z,7Z,10Z,13Z,16Z,19Z)); Coenzyme A; Cytidine monophosphate; Cytidine triphosphate; Dihydroxyacetone phosphate; Docosahexaenoyl-CoA; Glycerol 3-phosphate; Hydrogen Ion; Linoleoyl-CoA; LysoPA(18:2(9Z,12Z)/0:0); NAD; NADH; PA(18:2(9Z,12Z)/22:6(4Z,7Z,10Z,13Z,16Z,19Z)); PG(16:0/16:0); PGP(18:2(9Z,12Z)/22:6(4Z,7Z,10Z,13Z,16Z,19Z)); Phosphate; Pyrophosphate; Water

Reactions among these elements
1. Dihydroxyacetone phosphate + NADH => Glycerol 3-phosphate + NAD; catalyst: Glycerol-3-phosphate dehydrogenase [NAD(+)], cytoplasmic (Gpd1)
2. Linoleoyl-CoA + Glycerol 3-phosphate => Coenzyme A + LysoPA(18:2(9Z,12Z)/0:0); catalyst: Glycerol-3-phosphate acyltransferase (Gpam), glycerol-3-phosphate acyltransferase
3. LysoPA(18:2(9Z,12Z)/0:0) + Docosahexaenoyl-CoA => PA(18:2(9Z,12Z)/22:6(4Z,7Z,10Z,13Z,16Z,19Z)) + Coenzyme A; catalyst: 1-Acyl-sn-glycerol-3-phosphate acyltransferase epsilon (Agpat5)
4. Cytidine triphosphate + PA(18:2(9Z,12Z)/22:6(4Z,7Z,10Z,13Z,16Z,19Z)) => Pyrophosphate + CDP-DG(18:2(9Z,12Z)/22:6(4Z,7Z,10Z,13Z,16Z,19Z)); catalyst: Phosphatidate cytidylyltransferase 2 (Cds2)
5. CDP-DG(18:2(9Z,12Z)/22:6(4Z,7Z,10Z,13Z,16Z,19Z)) + Glycerol 3-phosphate => PGP(18:2(9Z,12Z)/22:6(4Z,7Z,10Z,13Z,16Z,19Z)) + Cytidine monophosphate; catalyst: CDP-diacylglycerol--glycerol-3-phosphate 3-phosphatidyltransferase, mitochondrial (Pgs1)

References
PMID 3027100, PMID 3755721, PMID 3015943, PMID 1721057, PMID 16682971, PMID 16141072